Miscellaneous in Escherichia coli KTE34
Subsystem of AGORA2 Escherichia coli KTE34, a genome-scale metabolic model of Escherichia coli KTE34, version 2.01. It holds 15 reactions and 28 genes.

1. ADP:alpha-D-aldose-1-phosphate adenylyltransferase
   ADP + beta-L-Aldose 1-phosphate <-> ADP-aldose + phosphate  (cytosol)
   Genes: WP_001090361.1

2. Amide hydrolase
   Amide + H2O <-> R total + Ammonium  (cytosol)
   Genes: WP_001298964.1 or WEY_RS00300

3. cyclic 2,3-diphosphoglycerate synthase
   2,3-bisphosphonato-D-glycerate(5-) + ATP + H+ <-> ADP + Cyclic 2,3-bisphospho-D-glycerate + phosphate  (cytosol)
   Genes: WP_001219242.1 or WEY_RS06695

4. D-Glyceraldehyde 3-phosphate phosphatase
   L-arginine + Glyceraldehyde 3-phosphate <-> H+ + L-N2-(2-Carboxyethyl)arginine + phosphate  (cytosol)
   Genes: WP_000357259.1 or WEY_RS04240

5. Carboxylic Acid Dissociation, EC 4.2.1.1
   CO2 + H2O <-> H+ + Bicarbonate  (cytosol)
   Genes: WP_000658652.1 or WEY_RS19270 or WEY_RS20065 or WP_000651599.1

6. Peptidylproline Cis-Trans-Isomerase, EC 5.2.1.8
   Peptidylproline-(Omega=0) <-> Peptidylproline-(Omega=180)  (cytosol)
   Genes: WP_000861334.1

7. Aminoacyl-tRNA Aminoacylhydrolase, EC 3.1.1.29
   N-Substituted-Aminoacyl-tRNA + H2O -> N-Substituted-Amino-Acid + tRNA  (cytosol)
   Genes: WEY_RS00905

8. S-Adenosyl-L-Methionine:2- (3-Carboxy-3-Aminopropyl)-L-Histidine Methyltransferase, EC 2.1.1.98
   Peptide-2-[3-Carboxy-3-(Methylammonio)Propyl]-L-Histidine + S-Adenosyl-L-homocysteine + H+ <-> Peptide-2-(3-Carboxy-3-Aminopropyl)-L-Histidine + S-Adenosyl-L-methionine  (cytosol)
   Genes: WP_000068701.1

9. alcohol:NAD+ oxidoreductase
   2-Hydroxymethylnaphthalene + NAD+ <-> 2-Naphthaldehyde + H+ + NADH  (cytosol)
   Genes: WP_000741518.1 or WP_001058802.1 or WEY_RS15515 or WEY_RS02140 or WEY_RS11415 or WP_000737348.1 or WEY_RS19330 or WEY_RS21360

10. alcohol:NAD+ oxidoreductase
   1-Hydroxymethylnaphthalene + NAD+ <-> 1-Naphthaldehyde + H+ + NADH  (cytosol)
   Genes: WEY_RS21360 or WP_000737348.1 or WEY_RS19330 or WP_001058802.1 or WEY_RS15515 or WEY_RS02140 or WEY_RS11415 or WP_000741518.1

11. NAD+:peptide-diphthamide N-(ADP-D-ribosyl)transferase
   NAD+ + Peptide diphthamide <-> H+ + Nicotinamide + Peptide N-(ADP-D-ribosyl)diphthamide  (cytosol)
   Genes: WEY_RS20765 or WP_000477811.1

12. primary_alcohol:NAD+ oxidoreductase
   Primary alcohol + NAD+ <-> Aldehyde + H+ + NADH  (cytosol)
   Genes: WEY_RS21360 or WEY_RS19330 or WP_000737348.1 or WEY_RS02140 or WEY_RS11415 or WEY_RS15515 or WP_001058802.1 or WP_000741518.1

13. [Acetyl-CoA carboxylase] phosphate phosphohydrolase
   [Acetyl-CoA carboxylase] phosphate + H2O <-> [Acetyl-CoA carboxylase] + H+ + phosphate  (cytosol)
   Genes: WP_000482901.1 or WP_016231085.1

14. Peroxidase (Multiple Substrates), EC 1.11.1.21, 1.11.1.6, 1.11.1.7
   Hydrogen peroxide + methanol -> formaldehyde + 2 H2O  (cytosol)
   Genes: (WEY_RS00525 or WEY_RS14070) or WEY_RS00525

15. Secondary_alcohol:NAD+ oxidoreductase
   Secondary alcohol + NAD+ <-> H+ + Ketone + NADH  (cytosol)
   Genes: WEY_RS11415 or WEY_RS02140 or WEY_RS15515 or WP_001058802.1 or WP_000741518.1 or WEY_RS21360 or WEY_RS19330 or WP_000737348.1